One subsystem of BiGGr 562_58144, a genome-scale metabolic model of Escherichia coli (genome 562.58144): 14 reactions and 27 genes.
The model file names no subsystems; reactions are grouped by the subsystem or pathway that their identifiers have in BiGG, VMH, KEGG or MetaCyc, so a group may be only a fragment of its pathway.

- ATP(4-) + GTP(4-) + water + sulfate => 5'-adenylyl sulfate(2-) + GDP(3-) + hydrogenphosphate + diphosphate(3-) in the cytosol. Sulfate adenyltransferase (EC 2.7.7.4), encoded by MBHGLPMA_03486 and MBHGLPMA_03485.
- 5'-adenylyl sulfate(2-) + ATP(4-) => ADP(3-) + hydron + 3'-phosphonato-5'-adenylyl sulfate(4-) in the cytosol. adenylyl-sulfate kinase (EC 2.7.1.25), encoded by MBHGLPMA_03484.
- 5 hydron + 3 NADPH(4-) + sulfite => 3 water + hydrogen sulfide + 3 NADP(3-) in the cytosol. sulfite reductase (NADPH2) (EC 1.8.1.2), encoded by MBHGLPMA_03499 and MBHGLPMA_03498.
- O-acetyl-L-serine + hydrogen sulfide => acetate + L-cysteine zwitterion + hydron in the cytosol. cysteine synthase (EC 2.5.1.47, 2.5.1.65), encoded by MBHGLPMA_03163 or MBHGLPMA_03157.
- L-cysteine zwitterion + water => hydrogen sulfide + ammonium + pyruvate in the cytosol. Cysteine Desulfhydrase (EC 4.4.1.1, 4.4.1.28, 4.4.1.8), encoded by MBHGLPMA_00720 or MBHGLPMA_04568.
- 2-oxoglutarate(2-) + L-cysteine zwitterion => L-glutamate(1-) + 3-mercaptopyruvate in the cytosol. cysteine transaminase irreversible (EC 2.6.1.1, 2.6.1.3), encoded by MBHGLPMA_01589.
- hydrogen cyanide + 3-mercaptopyruvate => hydron + pyruvate + thiocyanate in the cytosol. 3-mercaptopyruvate sulfurtransferase (EC 2.8.1.2), encoded by MBHGLPMA_03279.
- 3-sulfinato-L-alaninate(2-) + 2 hydron => L-alanine + sulfur dioxide in the cytosol. L-cysteine sulfinic acid desulfurase (EC 4.1.1.12, 4.4.1.1), encoded by MBHGLPMA_03537 or MBHGLPMA_02399.
- Reduced thioredoxin + 3'-phosphonato-5'-adenylyl sulfate(4-) => Oxidized thioredoxin + 2 hydron + adenosine 3',5'-bismonophosphate(4-) + sulfite in the cytosol. Phosphoadenylyl-sulfate reductase (thioredoxin), encoded by (MBHGLPMA_03340 and MBHGLPMA_03497) or (MBHGLPMA_04473 and MBHGLPMA_03497).
- water + adenosine 3',5'-bismonophosphate(4-) => adenosine 5'-monophosphate(2-) + hydrogenphosphate in the cytosol. 3',5'-bisphosphate nucleotidase (EC 3.1.3.7, 3.1.3.97), encoded by MBHGLPMA_04017.
- Glutaredoxin (reduced) + 3'-phosphonato-5'-adenylyl sulfate(4-) => Glutaredoxin (oxidized) + 2 hydron + adenosine 3',5'-bismonophosphate(4-) + sulfite in the cytosol. Phosphoadenylyl-sulfate reductase (glutaredoxin), encoded by (MBHGLPMA_00095 and MBHGLPMA_03497) or (MBHGLPMA_01510 and MBHGLPMA_03497) or (MBHGLPMA_01738 and MBHGLPMA_03497) or (MBHGLPMA_02372 and MBHGLPMA_03497).
- acetyl-CoA(4-) + L-serine <=> O-acetyl-L-serine + coenzyme A(4-) in the cytosol. serine O-acetyltransferase (EC 2.3.1.30), encoded by MBHGLPMA_00098.
- L-cysteinylglycine zwitterion + water => L-cysteine zwitterion + glycine in the cytosol. alanyl aminopeptidase (cys-gly) (EC 3.4.11.1, 3.4.11.2, 3.4.11.23), encoded by MBHGLPMA_01593 or MBHGLPMA_03978 or MBHGLPMA_03281 or MBHGLPMA_03598.
- D-cysteine zwitterion + water => hydrogen sulfide + ammonium + pyruvate in the cytosol. D-cysteine desulfhydrase (EC 4.4.1.15), encoded by MBHGLPMA_02631.

Subsystem: Cysteine Metabolism